Shewanella_baltica_S30_bc25_testmultiplegenomes (TheMEMOLab/SalmonMicrobialGenomeAtlas_SMGA): Transport
Organism: Shewanella baltica
118 reactions and 123 genes.
The model file names no subsystems; reactions are grouped by the subsystem or pathway that their identifiers have in BiGG, VMH, KEGG or MetaCyc, so a group may be only a fragment of its pathway.

1. trehalose transport via PEP Pyr PTS
   Trehalose [extracellular space] + Phosphoenolpyruvate [cytosol] <-> Pyruvate [cytosol] + Alpha,alpha'-Trehalose 6-phosphate [cytosol]
   Genes: Shewanella_baltica_S30_bc25__testmultiplegenomes.RAST.CDS.2391

2. N Acetyl D glucosamine transport via PEP Pyr PTS
   N-Acetyl-D-glucosamine [extracellular space] + Phosphoenolpyruvate [cytosol] <-> Pyruvate [cytosol] + N-Acetyl-D-glucosamine 6-phosphate [cytosol]
   Genes: Shewanella_baltica_S30_bc25__testmultiplegenomes.RAST.CDS.2391

3. arbutin transport via PEP Pyr PTS
   Arbutin [extracellular space] + Phosphoenolpyruvate [cytosol] <-> Pyruvate [cytosol] + Arbutin 6-phosphate [cytosol]
   Genes: Shewanella_baltica_S30_bc25__testmultiplegenomes.RAST.CDS.2391

4. D fructose transport via PEP Pyr PTS
   D-Fructose [extracellular space] + Phosphoenolpyruvate [cytosol] <-> Pyruvate [cytosol] + D-Fructose 1-phosphate [cytosol]
   Genes: Shewanella_baltica_S30_bc25__testmultiplegenomes.RAST.CDS.2391

5. Galactitol transport via PEP Pyr PTS
   Galactitol [extracellular space] + Phosphoenolpyruvate [cytosol] <-> Pyruvate [cytosol] + Galactitol 1-phosphate [cytosol]
   Genes: Shewanella_baltica_S30_bc25__testmultiplegenomes.RAST.CDS.2391

6. D glucosamine transport via PEP Pyr PTS
   D-Glucosamine [extracellular space] + Phosphoenolpyruvate [cytosol] <-> Pyruvate [cytosol] + D-Glucosamine 6-phosphate [cytosol]
   Genes: Shewanella_baltica_S30_bc25__testmultiplegenomes.RAST.CDS.2391

7. maltose transport via PEP Pyr PTS
   Maltose [extracellular space] + Phosphoenolpyruvate [cytosol] <-> Pyruvate [cytosol] + Maltose 6'-phosphate [cytosol]
   Genes: Shewanella_baltica_S30_bc25__testmultiplegenomes.RAST.CDS.2391

8. D mannose transport via PEP Pyr PTS
   D-Mannose [extracellular space] + Phosphoenolpyruvate [cytosol] <-> Pyruvate [cytosol] + D-Mannose 6-phosphate [cytosol]
   Genes: Shewanella_baltica_S30_bc25__testmultiplegenomes.RAST.CDS.2391

9. mannitol transport via PEP Pyr PTS
   D-Mannitol [extracellular space] + Phosphoenolpyruvate [cytosol] <-> Pyruvate [cytosol] + D-Mannitol 1-phosphate [cytosol]
   Genes: Shewanella_baltica_S30_bc25__testmultiplegenomes.RAST.CDS.2391

10. salicin transport via PEP Pyr PTS
   Salicin [extracellular space] + Phosphoenolpyruvate [cytosol] <-> Pyruvate [cytosol] + salc6p [cytosol]
   Genes: Shewanella_baltica_S30_bc25__testmultiplegenomes.RAST.CDS.2391

11. sucrose transport via PEP Pyr PTS
   Sucrose [extracellular space] + Phosphoenolpyruvate [cytosol] <-> Pyruvate [cytosol] + Sucrose 6-phosphate [cytosol]
   Genes: Shewanella_baltica_S30_bc25__testmultiplegenomes.RAST.CDS.2391

12. phosphate transporting ATPase, EC 3.6.3.27, 3.A.1.7.-, 7.3.2.1
   ATP [cytosol] + H2O [cytosol] + Phosphate [extracellular space] -> H+ [cytosol] + ADP [cytosol] + 2 Phosphate [cytosol]
   Genes: Shewanella_baltica_S30_bc25__testmultiplegenomes.RAST.CDS.1344 or Shewanella_baltica_S30_bc25__testmultiplegenomes.RAST.CDS.2982 or Shewanella_baltica_S30_bc25__testmultiplegenomes.RAST.CDS.2980 or (Shewanella_baltica_S30_bc25__testmultiplegenomes.RAST.CDS.79 or Shewanella_baltica_S30_bc25__testmultiplegenomes.RAST.CDS.3564 or Shewanella_baltica_S30_bc25__testmultiplegenomes.RAST.CDS.2738) or Shewanella_baltica_S30_bc25__testmultiplegenomes.RAST.CDS.2981

13. Heme transport via ABC system
   ATP [cytosol] + H2O [cytosol] + Protoheme [extracellular space] -> H+ [cytosol] + ADP [cytosol] + Phosphate [cytosol] + Protoheme [cytosol]
   Genes: Shewanella_baltica_S30_bc25__testmultiplegenomes.RAST.CDS.240 or Shewanella_baltica_S30_bc25__testmultiplegenomes.RAST.CDS.239 or Shewanella_baltica_S30_bc25__testmultiplegenomes.RAST.CDS.241 or Shewanella_baltica_S30_bc25__testmultiplegenomes.RAST.CDS.238

14. zinc transport via ABC system, EC 3.A.1.15.-, 7.2.2.s
   ATP [cytosol] + H2O [cytosol] + Zinc [extracellular space] -> H+ [cytosol] + ADP [cytosol] + Phosphate [cytosol] + Zinc [cytosol]
   Genes: Shewanella_baltica_S30_bc25__testmultiplegenomes.RAST.CDS.557 or Shewanella_baltica_S30_bc25__testmultiplegenomes.RAST.CDS.558

15. sulfate transporting ATPase, EC 3.6.3.25
   ATP [cytosol] + H2O [cytosol] + Sulfate [extracellular space] -> H+ [cytosol] + ADP [cytosol] + Phosphate [cytosol] + Sulfate [cytosol]
   Genes: (Shewanella_baltica_S30_bc25__testmultiplegenomes.RAST.CDS.3500 and Shewanella_baltica_S30_bc25__testmultiplegenomes.RAST.CDS.3498 and Shewanella_baltica_S30_bc25__testmultiplegenomes.RAST.CDS.3499 and Shewanella_baltica_S30_bc25__testmultiplegenomes.RAST.CDS.3497) or Shewanella_baltica_S30_bc25__testmultiplegenomes.RAST.CDS.1699

16. sulfate transport in via proton symport, EC 2.A.53.-.-
   H+ [extracellular space] + Sulfate [extracellular space] <-> H+ [cytosol] + Sulfate [cytosol]
   Genes: Shewanella_baltica_S30_bc25__testmultiplegenomes.RAST.CDS.2792

17. ATP phosphohydrolase polar amino acid importing, EC 3.6.3.21, 7.4.2.1
   ATP [cytosol] + H2O [cytosol] + L-Glutamine [extracellular space] -> H+ [cytosol] + ADP [cytosol] + Phosphate [cytosol] + L-Glutamine [cytosol]
   Genes: Shewanella_baltica_S30_bc25__testmultiplegenomes.RAST.CDS.3635 or Shewanella_baltica_S30_bc25__testmultiplegenomes.RAST.CDS.3633

18. TRANS RXNBWI 115637cemaizeexpGLN
   L-Glutamine [extracellular space] + H+ [extracellular space] <-> H+ [cytosol] + L-Glutamine [cytosol]
   Genes: unknown gene

19. putrescine transport via ABC system, EC 3.6.3.31
   ATP [cytosol] + H2O [cytosol] + Putrescine [extracellular space] -> H+ [cytosol] + ADP [cytosol] + Phosphate [cytosol] + Putrescine [cytosol]
   Genes: (Shewanella_baltica_S30_bc25__testmultiplegenomes.RAST.CDS.3383 and Shewanella_baltica_S30_bc25__testmultiplegenomes.RAST.CDS.3384 and Shewanella_baltica_S30_bc25__testmultiplegenomes.RAST.CDS.3385) or Shewanella_baltica_S30_bc25__testmultiplegenomes.RAST.CDS.3386

20. putrescineornithine antiporter periplasm
   Putrescine [extracellular space] + Ornithine [cytosol] <-> Ornithine [extracellular space] + Putrescine [cytosol]
   Genes: Shewanella_baltica_S30_bc25__testmultiplegenomes.RAST.CDS.291

21. arginineornithine antiporter periplasm
   L-Arginine [extracellular space] + Ornithine [cytosol] <-> Ornithine [extracellular space] + L-Arginine [cytosol]
   Genes: Shewanella_baltica_S30_bc25__testmultiplegenomes.RAST.CDS.3257 or Shewanella_baltica_S30_bc25__testmultiplegenomes.RAST.CDS.2041 or Shewanella_baltica_S30_bc25__testmultiplegenomes.RAST.CDS.2040 or Shewanella_baltica_S30_bc25__testmultiplegenomes.RAST.CDS.2042

22. TRANS RXNBWI 115637cemaizeexpARG
   L-Arginine [extracellular space] + H+ [extracellular space] <-> H+ [cytosol] + L-Arginine [cytosol]
   Genes: unknown gene

23. thiosulfate transport via ABC system, EC 3.6.3.25, 7.3.2.d
   ATP [cytosol] + H2O [cytosol] + Thiosulfate [extracellular space] -> H+ [cytosol] + ADP [cytosol] + Phosphate [cytosol] + Thiosulfate [cytosol]
   Genes: Shewanella_baltica_S30_bc25__testmultiplegenomes.RAST.CDS.3500 or Shewanella_baltica_S30_bc25__testmultiplegenomes.RAST.CDS.3497

24. Glycine betaine transport via ABC system, EC 3.A.1.12.-
   ATP [cytosol] + H2O [cytosol] + Glycine betaine [extracellular space] -> H+ [cytosol] + ADP [cytosol] + Phosphate [cytosol] + Glycine betaine [cytosol]
   Genes: (Shewanella_baltica_S30_bc25__testmultiplegenomes.RAST.CDS.2072 or Shewanella_baltica_S30_bc25__testmultiplegenomes.RAST.CDS.1745) or Shewanella_baltica_S30_bc25__testmultiplegenomes.RAST.CDS.2074 or Shewanella_baltica_S30_bc25__testmultiplegenomes.RAST.CDS.2073

25. Vitamin ABC transport
   ATP [cytosol] + H2O [cytosol] + cbl3 [extracellular space] -> H+ [cytosol] + ADP [cytosol] + Phosphate [cytosol] + cbl3 [cytosol]
   Genes: Shewanella_baltica_S30_bc25__testmultiplegenomes.RAST.CDS.3586

26. ATP phosphohydrolase ferric ion transporting, EC 3.6.3.30, 7.2.2.e
   ATP [cytosol] + H2O [cytosol] + Iron (Fe3+) [extracellular space] -> H+ [cytosol] + ADP [cytosol] + Phosphate [cytosol] + Iron (Fe3+) [cytosol]
   Genes: unknown gene

27. Uracil permease, EC 2.A.40.-.-
   H+ [extracellular space] + Uracil [extracellular space] <-> H+ [cytosol] + Uracil [cytosol]
   Genes: Shewanella_baltica_S30_bc25__testmultiplegenomes.RAST.CDS.2717 or Shewanella_baltica_S30_bc25__testmultiplegenomes.RAST.CDS.2717

28. Transport of cytidine extracellular
   Cytidine [extracellular space] + H+ [extracellular space] <-> H+ [cytosol] + Cytidine [cytosol]
   Genes: Shewanella_baltica_S30_bc25__testmultiplegenomes.RAST.CDS.1602

29. Uridine permease
   H+ [extracellular space] + Uridine [extracellular space] <-> H+ [cytosol] + Uridine [cytosol]
   Genes: Shewanella_baltica_S30_bc25__testmultiplegenomes.RAST.CDS.1602

30. Transport of thymidine extracellular
   H+ [extracellular space] + Thymidine [extracellular space] <-> H+ [cytosol] + Thymidine [cytosol]
   Genes: Shewanella_baltica_S30_bc25__testmultiplegenomes.RAST.CDS.1602

31. TRANS RXNBWI 115572cemaizeexpHYPOXANTHINE
   H+ [extracellular space] + Hypoxanthine [extracellular space] <-> H+ [cytosol] + Hypoxanthine [cytosol]
   Genes: Shewanella_baltica_S30_bc25__testmultiplegenomes.RAST.CDS.1114

32. TRANS RXNBWI 115572cemaizeexpGUANOSINE
   Guanosine [extracellular space] + H+ [extracellular space] <-> H+ [cytosol] + Guanosine [cytosol]
   Genes: Shewanella_baltica_S30_bc25__testmultiplegenomes.RAST.CDS.1602

33. Transport of deoxycytidine extracellular
   Deoxycytidine [extracellular space] + H+ [extracellular space] <-> H+ [cytosol] + Deoxycytidine [cytosol]
   Genes: Shewanella_baltica_S30_bc25__testmultiplegenomes.RAST.CDS.1101 or Shewanella_baltica_S30_bc25__testmultiplegenomes.RAST.CDS.3620

34. TRANS RXNBWI 115525cemaizeexpNA plus
   2 H+ [cytosol] + Sodium [extracellular space] <-> 2 H+ [extracellular space] + Sodium [cytosol]
   Genes: Shewanella_baltica_S30_bc25__testmultiplegenomes.RAST.CDS.4574 or Shewanella_baltica_S30_bc25__testmultiplegenomes.RAST.CDS.1817 or Shewanella_baltica_S30_bc25__testmultiplegenomes.RAST.CDS.1648 or Shewanella_baltica_S30_bc25__testmultiplegenomes.RAST.CDS.2361 or (Shewanella_baltica_S30_bc25__testmultiplegenomes.RAST.CDS.3287 or Shewanella_baltica_S30_bc25__testmultiplegenomes.RAST.CDS.2142 or Shewanella_baltica_S30_bc25__testmultiplegenomes.RAST.CDS.327) or (Shewanella_baltica_S30_bc25__testmultiplegenomes.RAST.CDS.327 or Shewanella_baltica_S30_bc25__testmultiplegenomes.RAST.CDS.2142 or Shewanella_baltica_S30_bc25__testmultiplegenomes.RAST.CDS.3287) or Shewanella_baltica_S30_bc25__testmultiplegenomes.RAST.CDS.4618 or Shewanella_baltica_S30_bc25__testmultiplegenomes.RAST.CDS.3317 or Shewanella_baltica_S30_bc25__testmultiplegenomes.RAST.CDS.239 or Shewanella_baltica_S30_bc25__testmultiplegenomes.RAST.CDS.241 or Shewanella_baltica_S30_bc25__testmultiplegenomes.RAST.CDS.238 or Shewanella_baltica_S30_bc25__testmultiplegenomes.RAST.CDS.240 or Shewanella_baltica_S30_bc25__testmultiplegenomes.RAST.CDS.4177 or Shewanella_baltica_S30_bc25__testmultiplegenomes.RAST.CDS.2061

35. Alanine Sodium symporter
   L-Alanine [extracellular space] + Sodium [extracellular space] -> L-Alanine [cytosol] + Sodium [cytosol]
   Genes: Shewanella_baltica_S30_bc25__testmultiplegenomes.RAST.CDS.3445

36. TRANS RXNBWI 115637cemaizeexpL ASPARTATE
   L-Aspartate [extracellular space] + H+ [extracellular space] <-> H+ [cytosol] + L-Aspartate [cytosol]
   Genes: Shewanella_baltica_S30_bc25__testmultiplegenomes.RAST.CDS.1938 or Shewanella_baltica_S30_bc25__testmultiplegenomes.RAST.CDS.1939 or Shewanella_baltica_S30_bc25__testmultiplegenomes.RAST.CDS.155

37. D glucose transport via PEP Pyr PTS
   D-Glucose [extracellular space] + Phosphoenolpyruvate [cytosol] -> Pyruvate [cytosol] + D-Glucose 6-phosphate [cytosol]
   Genes: Shewanella_baltica_S30_bc25__testmultiplegenomes.RAST.CDS.2391 or Shewanella_baltica_S30_bc25__testmultiplegenomes.RAST.CDS.2392 or Shewanella_baltica_S30_bc25__testmultiplegenomes.RAST.CDS.3078 or Shewanella_baltica_S30_bc25__testmultiplegenomes.RAST.CDS.1776 or Shewanella_baltica_S30_bc25__testmultiplegenomes.RAST.CDS.2390 or Shewanella_baltica_S30_bc25__testmultiplegenomes.RAST.CDS.3078

38. TRANS RXNBWI 115637cemaizeexpLEU
   H+ [extracellular space] + L-Leucine [extracellular space] <-> H+ [cytosol] + L-Leucine [cytosol]
   Genes: unknown gene

39. TRANS RXNBWI 115637cemaizeexpILE
   H+ [extracellular space] + L-Isoleucine [extracellular space] <-> H+ [cytosol] + L-Isoleucine [cytosol]
   Genes: unknown gene

40. folate transport via proton simport
   Folate [extracellular space] + H+ [extracellular space] <-> H+ [cytosol] + Folate [cytosol]
   Genes: unknown gene

41. TRANS RXNBWI 115637cemaizeexpHIS
   H+ [extracellular space] + L-Histidine [extracellular space] <-> H+ [cytosol] + L-Histidine [cytosol]
   Genes: unknown gene

42. TRANS RXNBWI 115637cemaizeexpTHR
   H+ [extracellular space] + L-Threonine [extracellular space] <-> H+ [cytosol] + L-Threonine [cytosol]
   Genes: unknown gene

43. TRANS RXNBWI 115637cemaizeexpTYR, EC 2.A.3.1.-
   H+ [extracellular space] + L-Tyrosine [extracellular space] <-> H+ [cytosol] + L-Tyrosine [cytosol]
   Genes: Shewanella_baltica_S30_bc25__testmultiplegenomes.RAST.CDS.2479 or Shewanella_baltica_S30_bc25__testmultiplegenomes.RAST.CDS.938

44. L lysine transport out via proton antiport reversible
   H+ [extracellular space] + L-Lysine [cytosol] <-> H+ [cytosol] + L-Lysine [extracellular space]
   Genes: Shewanella_baltica_S30_bc25__testmultiplegenomes.RAST.CDS.2071 or Shewanella_baltica_S30_bc25__testmultiplegenomes.RAST.CDS.519 or Shewanella_baltica_S30_bc25__testmultiplegenomes.RAST.CDS.2988 or Shewanella_baltica_S30_bc25__testmultiplegenomes.RAST.CDS.3532 or Shewanella_baltica_S30_bc25__testmultiplegenomes.RAST.CDS.2417 or Shewanella_baltica_S30_bc25__testmultiplegenomes.RAST.CDS.1740

45. TRANS RXNBWI 115637cemaizeexpPHE, EC 2.A.3.1.-
   H+ [extracellular space] + L-Phenylalanine [extracellular space] <-> H+ [cytosol] + L-Phenylalanine [cytosol]
   Genes: unknown gene

46. TRANS RXNBWI 115637cemaizeexpSER, EC 2.A.42.-.-
   H+ [extracellular space] + L-Serine [extracellular space] <-> H+ [cytosol] + L-Serine [cytosol]
   Genes: Shewanella_baltica_S30_bc25__testmultiplegenomes.RAST.CDS.841

47. Pantothenate reversible transport via proton symport
   H+ [extracellular space] + pnto_R [extracellular space] <-> H+ [cytosol] + pnto_R [cytosol]
   Genes: unknown gene

48. Nicotinate transport Plasma membrane
   Nicotinate [extracellular space] <-> Nicotinate [cytosol]
   Genes: unknown gene

49. Inorganic phosphate transporter, EC 2.A.20.-.-
   H+ [cytosol] + Phosphate [cytosol] -> H+ [extracellular space] + Phosphate [extracellular space]
   Genes: Shewanella_baltica_S30_bc25__testmultiplegenomes.RAST.CDS.918 or Shewanella_baltica_S30_bc25__testmultiplegenomes.RAST.CDS.3704

50. TRANS RXNBWI 115572cemaizeexpINOSINE
   H+ [extracellular space] + Inosine [extracellular space] <-> H+ [cytosol] + Inosine [cytosol]
   Genes: Shewanella_baltica_S30_bc25__testmultiplegenomes.RAST.CDS.1602

51. Transport of deoxyadenosine extracellular
   Deoxyadenosine [extracellular space] + H+ [extracellular space] <-> H+ [cytosol] + Deoxyadenosine [cytosol]
   Genes: Shewanella_baltica_S30_bc25__testmultiplegenomes.RAST.CDS.1602

52. TRANS RXNBWI 115401cemaizeexpOH
   H2O [extracellular space] <-> H2O [cytosol]
   Genes: Shewanella_baltica_S30_bc25__testmultiplegenomes.RAST.CDS.3339

53. TRANS RXN 173ce
   Ammonium [extracellular space] <-> Ammonium [cytosol]
   Genes: Shewanella_baltica_S30_bc25__testmultiplegenomes.RAST.CDS.781 or Shewanella_baltica_S30_bc25__testmultiplegenomes.RAST.CDS.655

54. CO2 transporter via diffusion
   CO2 [extracellular space] <-> CO2 [cytosol]
   Genes: unknown gene

55. TRANS RXNAVI 26568ce
   O2 [extracellular space] -> O2 [cytosol]
   Genes: unknown gene

56. acetoacetate transport via proton symport
   Acetoacetate [extracellular space] + H+ [extracellular space] <-> H+ [cytosol] + Acetoacetate [cytosol]
   Genes: Shewanella_baltica_S30_bc25__testmultiplegenomes.RAST.CDS.3247

57. acetate reversible transport via proton symport, EC 2.A.1.13.-
   Acetate [extracellular space] + H+ [extracellular space] <-> H+ [cytosol] + Acetate [cytosol]
   Genes: Shewanella_baltica_S30_bc25__testmultiplegenomes.RAST.CDS.3488

58. TRANS RXN 198ce
   Adenine [extracellular space] + H+ [extracellular space] <-> H+ [cytosol] + Adenine [cytosol]
   Genes: Shewanella_baltica_S30_bc25__testmultiplegenomes.RAST.CDS.1602

59. D alanine transport via proton symport, EC 2.A.3.1.-
   D-Alanine [extracellular space] + H+ [extracellular space] <-> H+ [cytosol] + D-Alanine [cytosol]
   Genes: Shewanella_baltica_S30_bc25__testmultiplegenomes.RAST.CDS.3445

60. TRANS RXNBWI 115637cemaizeexpL ALPHA ALANINE
   L-Alanine [extracellular space] + H+ [extracellular space] -> H+ [cytosol] + L-Alanine [cytosol]
   Genes: Shewanella_baltica_S30_bc25__testmultiplegenomes.RAST.CDS.3445

61. TRANS RXNBWI 115637cemaizeexpASN
   L-Asparagine [extracellular space] + H+ [extracellular space] <-> H+ [cytosol] + L-Asparagine [cytosol]
   Genes: unknown gene

62. calcium transport inout via proton antiporter, EC 2.A.19.-.-
   H+ [extracellular space] + Calcium [cytosol] <-> H+ [cytosol] + Calcium [extracellular space]
   Genes: Shewanella_baltica_S30_bc25__testmultiplegenomes.RAST.CDS.4229 or Shewanella_baltica_S30_bc25__testmultiplegenomes.RAST.CDS.3624

63. Cadmium translocating P type ATPase, EC 3.6.3.3, 3.6.3.46, 3.A.3.-.-
   ATP [cytosol] + H2O [cytosol] + Cadmium [cytosol] -> H+ [cytosol] + ADP [cytosol] + Phosphate [cytosol] + Cadmium [extracellular space]
   Genes: Shewanella_baltica_S30_bc25__testmultiplegenomes.RAST.CDS.3013

64. formate transport in via proton symport
   Formate [extracellular space] + H+ [extracellular space] <-> H+ [cytosol] + Formate [cytosol]
   Genes: Shewanella_baltica_S30_bc25__testmultiplegenomes.RAST.CDS.1687

65. formate dehydrogenase quinone 8 2 protons, EC 1.2.2.1
   3 H+ [cytosol] + Formate [cytosol] + Ubiquinone-8 [cytosol] -> 2 H+ [extracellular space] + CO2 [cytosol] + Ubiquinol-8 [cytosol]
   Genes: (Shewanella_baltica_S30_bc25__testmultiplegenomes.RAST.CDS.113 or Shewanella_baltica_S30_bc25__testmultiplegenomes.RAST.CDS.4373 or Shewanella_baltica_S30_bc25__testmultiplegenomes.RAST.CDS.4369) and Shewanella_baltica_S30_bc25__testmultiplegenomes.RAST.CDS.112 and (Shewanella_baltica_S30_bc25__testmultiplegenomes.RAST.CDS.111 or Shewanella_baltica_S30_bc25__testmultiplegenomes.RAST.CDS.110)

66. Transport of dicarboxylates extracellular, EC 2.A.56.-.-
   Fumarate [extracellular space] + H+ [extracellular space] <-> H+ [cytosol] + Fumarate [cytosol]
   Genes: Shewanella_baltica_S30_bc25__testmultiplegenomes.RAST.CDS.4289 or Shewanella_baltica_S30_bc25__testmultiplegenomes.RAST.CDS.1544 or Shewanella_baltica_S30_bc25__testmultiplegenomes.RAST.CDS.3996

67. TRANS RXNBWI 115637cemaizeexpGLY, EC 2.A.3.1.-
   Glycine [extracellular space] + H+ [extracellular space] <-> H+ [cytosol] + Glycine [cytosol]
   Genes: unknown gene

68. L lactate reversible transport via proton symport
   H+ [extracellular space] + L-Lactate [extracellular space] <-> H+ [cytosol] + L-Lactate [cytosol]
   Genes: Shewanella_baltica_S30_bc25__testmultiplegenomes.RAST.CDS.1315

69. Maltose permease MAL31, EC 2.A.56.-.-
   H+ [extracellular space] + L-Malate [extracellular space] <-> H+ [cytosol] + L-Malate [cytosol]
   Genes: Shewanella_baltica_S30_bc25__testmultiplegenomes.RAST.CDS.4289 or Shewanella_baltica_S30_bc25__testmultiplegenomes.RAST.CDS.3996

70. riboflavin transport in via proton symport
   H+ [extracellular space] + Riboflavin [extracellular space] <-> H+ [cytosol] + Riboflavin [cytosol]
   Genes: unknown gene

71. Transport of succinate extracellular, EC 2.A.56.-.-
   H+ [extracellular space] + Succinate [extracellular space] <-> H+ [cytosol] + Succinate [cytosol]
   Genes: Shewanella_baltica_S30_bc25__testmultiplegenomes.RAST.CDS.3488 or Shewanella_baltica_S30_bc25__testmultiplegenomes.RAST.CDS.4289 or Shewanella_baltica_S30_bc25__testmultiplegenomes.RAST.CDS.1544 or Shewanella_baltica_S30_bc25__testmultiplegenomes.RAST.CDS.3996

72. TRANS RXNBWI 115637cemaizeexpTRP, EC 2.A.3.1.-
   H+ [extracellular space] + L-Tryptophan [extracellular space] <-> H+ [cytosol] + L-Tryptophan [cytosol]
   Genes: Shewanella_baltica_S30_bc25__testmultiplegenomes.RAST.CDS.4447

73. TRANS RXNBWI 115637cemaizeexpVAL
   H+ [extracellular space] + L-Valine [extracellular space] <-> H+ [cytosol] + L-Valine [cytosol]
   Genes: unknown gene

74. Butyrate transport via proton symport reversible
   Butyrate (n-C4:0) [extracellular space] + H+ [extracellular space] <-> H+ [cytosol] + Butyrate (n-C4:0) [cytosol]
   Genes: Shewanella_baltica_S30_bc25__testmultiplegenomes.RAST.CDS.3247

75. Transport of putrescine extracellular
   H+ [extracellular space] + Putrescine [extracellular space] -> H+ [cytosol] + Putrescine [cytosol]
   Genes: Shewanella_baltica_S30_bc25__testmultiplegenomes.RAST.CDS.291

76. Adenosylcobalamin transport via ABC system periplasm, EC 3.6.3.33
   ATP [cytosol] + H2O [cytosol] + Adenosylcobalamin [extracellular space] -> H+ [cytosol] + ADP [cytosol] + Phosphate [cytosol] + Adenosylcobalamin [cytosol]
   Genes: Shewanella_baltica_S30_bc25__testmultiplegenomes.RAST.CDS.3586

77. ABC 5 RXNcp, EC 3.6.3.33
   ATP [cytosol] + H2O [cytosol] + Cob(I)alamin [extracellular space] -> H+ [cytosol] + ADP [cytosol] + Phosphate [cytosol] + Cob(I)alamin [cytosol]
   Genes: Shewanella_baltica_S30_bc25__testmultiplegenomes.RAST.CDS.3586

78. TRANS RXN 99cp
   Choline [extracellular space] + H+ [extracellular space] <-> H+ [cytosol] + Choline [cytosol]
   Genes: Shewanella_baltica_S30_bc25__testmultiplegenomes.RAST.CDS.2971

79. cobalt Co plus 2 transport via diffusion extracellular to periplasm
   Co2+ [cytosol] <-> Co2+ [extracellular space]
   Genes: Shewanella_baltica_S30_bc25__testmultiplegenomes.RAST.CDS.646 or Shewanella_baltica_S30_bc25__testmultiplegenomes.RAST.CDS.1932

80. Cyanate transport via proton symport periplasm
   Cyanate [extracellular space] + H+ [extracellular space] <-> H+ [cytosol] + Cyanate [cytosol]
   Genes: Shewanella_baltica_S30_bc25__testmultiplegenomes.RAST.CDS.718

81. iron II transport via diffusion extracellular to periplasm
   Fe2+ [cytosol] <-> Fe2+ [extracellular space]
   Genes: Shewanella_baltica_S30_bc25__testmultiplegenomes.RAST.CDS.2921

82. hydrogen transport via diffusion extracellular to periplasm
   Hydrogen [cytosol] <-> Hydrogen [extracellular space]
   Genes: unknown gene

83. Mercury Hg plus 2 ABC transporter periplasm
   ATP [cytosol] + H2O [cytosol] + Mercury charged 2 [cytosol] -> H+ [cytosol] + ADP [cytosol] + Phosphate [cytosol] + Mercury charged 2 [extracellular space]
   Genes: Shewanella_baltica_S30_bc25__testmultiplegenomes.RAST.CDS.3013

84. hydrogenase ubiquinone 8 2 protons periplasm, EC 1.18.99.1
   2 H+ [cytosol] + Hydrogen [cytosol] + Ubiquinone-8 [cytosol] -> 2 H+ [extracellular space] + Ubiquinol-8 [cytosol]
   Genes: Shewanella_baltica_S30_bc25__testmultiplegenomes.RAST.CDS.958 or Shewanella_baltica_S30_bc25__testmultiplegenomes.RAST.CDS.1359

85. Nitrate reductase Ubiquinol 8 periplasm, EC 1.7.99.4
   2 H+ [cytosol] + Nitrate [cytosol] + Ubiquinol-8 [cytosol] -> H2O [cytosol] + 2 H+ [extracellular space] + Nitrite [cytosol] + Ubiquinone-8 [cytosol]
   Genes: (Shewanella_baltica_S30_bc25__testmultiplegenomes.RAST.CDS.3765 or Shewanella_baltica_S30_bc25__testmultiplegenomes.RAST.CDS.2527) and Shewanella_baltica_S30_bc25__testmultiplegenomes.RAST.CDS.2526

86. D sorbitol transport via PEP Pyr PTS periplasm
   D-Sorbitol [extracellular space] + Phosphoenolpyruvate [cytosol] -> Pyruvate [cytosol] + D-Sorbitol 6-phosphate [cytosol]
   Genes: Shewanella_baltica_S30_bc25__testmultiplegenomes.RAST.CDS.2391

87. NADP transhydrogenase periplasm, EC 1.6.1.1
   2 H+ [extracellular space] + NADH [cytosol] + NADP+ [cytosol] -> 2 H+ [cytosol] + NAD+ [cytosol] + NADPH [cytosol]
   Genes: Shewanella_baltica_S30_bc25__testmultiplegenomes.RAST.CDS.3665 or Shewanella_baltica_S30_bc25__testmultiplegenomes.RAST.CDS.3666 or Shewanella_baltica_S30_bc25__testmultiplegenomes.RAST.CDS.3665

88. Thiamine transporter
   H+ [extracellular space] + Thiamin [extracellular space] <-> H+ [cytosol] + Thiamin [cytosol]
   Genes: unknown gene

89. TRANS RXNBWI 115637cemaizeexpMET
   H+ [extracellular space] + L-Methionine [extracellular space] -> H+ [cytosol] + L-Methionine [cytosol]
   Genes: unknown gene

90. TRANS RXNBWI 115637cemaizeexpCYS
   L-Cysteine [extracellular space] + H+ [extracellular space] -> H+ [cytosol] + L-Cysteine [cytosol]
   Genes: unknown gene

91. Biotin uptake
   Biotin [extracellular space] + H+ [extracellular space] <-> H+ [cytosol] + Biotin [cytosol]
   Genes: unknown gene

92. S adenosylmethionine permease SAM3
   S-Adenosyl-L-methionine [extracellular space] + H+ [extracellular space] <-> H+ [cytosol] + S-Adenosyl-L-methionine [cytosol]
   Genes: unknown gene

93. cytochrome c oxidase H plus e 2, EC 1.9.3.1
   6 H+ [cytosol] + 0.5 O2 [cytosol] + 2 Ferrocytochrome c-553 [cytosol] -> H2O [cytosol] + 4 H+ [extracellular space] + 2 Ferricytochrome c-553 [cytosol]
   Genes: Shewanella_baltica_S30_bc25__testmultiplegenomes.RAST.CDS.4455 and Shewanella_baltica_S30_bc25__testmultiplegenomes.RAST.CDS.4453 and Shewanella_baltica_S30_bc25__testmultiplegenomes.RAST.CDS.4452

94. L asparate transport via proton symport 3 H
   L-Aspartate [extracellular space] + 3 H+ [extracellular space] -> 3 H+ [cytosol] + L-Aspartate [cytosol]
   Genes: Shewanella_baltica_S30_bc25__testmultiplegenomes.RAST.CDS.4289 or Shewanella_baltica_S30_bc25__testmultiplegenomes.RAST.CDS.3996

95. Succintate transport via proton symport 3 H
   3 H+ [extracellular space] + Succinate [extracellular space] -> 3 H+ [cytosol] + Succinate [cytosol]
   Genes: Shewanella_baltica_S30_bc25__testmultiplegenomes.RAST.CDS.4289 or Shewanella_baltica_S30_bc25__testmultiplegenomes.RAST.CDS.3996

96. Octadecanoate transport via proton symport
   H+ [extracellular space] + Octadecanoate (n-C18:0) [extracellular space] <-> H+ [cytosol] + Octadecanoate (n-C18:0) [cytosol]
   Genes: Shewanella_baltica_S30_bc25__testmultiplegenomes.RAST.CDS.1581 or Shewanella_baltica_S30_bc25__testmultiplegenomes.RAST.CDS.4184

97. Hexadecanoate transport via proton symport
   H+ [extracellular space] + Hexadecanoate (n-C16:0) [extracellular space] <-> H+ [cytosol] + Hexadecanoate (n-C16:0) [cytosol]
   Genes: Shewanella_baltica_S30_bc25__testmultiplegenomes.RAST.CDS.4184 or Shewanella_baltica_S30_bc25__testmultiplegenomes.RAST.CDS.1581

98. Tetradecanoate transport via proton symport
   H+ [extracellular space] + Tetradecanoate (n-C14:0) [extracellular space] <-> H+ [cytosol] + Tetradecanoate (n-C14:0) [cytosol]
   Genes: Shewanella_baltica_S30_bc25__testmultiplegenomes.RAST.CDS.1581 or Shewanella_baltica_S30_bc25__testmultiplegenomes.RAST.CDS.4184

99. Lead Pb plus 2 ABC transporter
   ATP [cytosol] + H2O [cytosol] + Pb [cytosol] -> H+ [cytosol] + ADP [cytosol] + Phosphate [cytosol] + Pb [extracellular space]
   Genes: Shewanella_baltica_S30_bc25__testmultiplegenomes.RAST.CDS.3013

100. Methane Transport
   Methane [extracellular space] <-> Methane [cytosol]
   Genes: unknown gene

101. Methanol diffusion
   Methanol [extracellular space] <-> Methanol [cytosol]
   Genes: unknown gene

102. phosphate ABC transporter permease protein
   H+ [cytosol] + Diphosphate [cytosol] -> H+ [extracellular space] + Diphosphate [extracellular space]
   Genes: Shewanella_baltica_S30_bc25__testmultiplegenomes.RAST.CDS.918 or Shewanella_baltica_S30_bc25__testmultiplegenomes.RAST.CDS.3704

103. Pyridoxal transport
   Pyridoxal [extracellular space] <-> Pyridoxal [cytosol]
   Genes: unknown gene

104. Nitrate reductase cytochrome c type 2 protons translocated
   3 H+ [extracellular space] + Nitrate [cytosol] + cytcr [cytosol] -> H2O [cytosol] + Nitrite [cytosol] + cytcox [cytosol]
   Genes: Shewanella_baltica_S30_bc25__testmultiplegenomes.RAST.CDS.2526 or (Shewanella_baltica_S30_bc25__testmultiplegenomes.RAST.CDS.2527 or Shewanella_baltica_S30_bc25__testmultiplegenomes.RAST.CDS.3765) or (Shewanella_baltica_S30_bc25__testmultiplegenomes.RAST.CDS.3764 or Shewanella_baltica_S30_bc25__testmultiplegenomes.RAST.CDS.2528)

105. nonpolar amino acid transporting ATPase, EC 3.6.3.22
   ATP [cytosol] + H2O [cytosol] + L-Proline [extracellular space] -> H+ [cytosol] + ADP [cytosol] + Phosphate [cytosol] + L-Proline [cytosol]
   Genes: Shewanella_baltica_S30_bc25__testmultiplegenomes.RAST.CDS.2074 or Shewanella_baltica_S30_bc25__testmultiplegenomes.RAST.CDS.2073 or (Shewanella_baltica_S30_bc25__testmultiplegenomes.RAST.CDS.2072 or Shewanella_baltica_S30_bc25__testmultiplegenomes.RAST.CDS.1745)

106. Na plus Proline L symporter
   Sodium [extracellular space] + L-Proline [extracellular space] <-> L-Proline [cytosol] + Sodium [cytosol]
   Genes: Shewanella_baltica_S30_bc25__testmultiplegenomes.RAST.CDS.4542 or Shewanella_baltica_S30_bc25__testmultiplegenomes.RAST.CDS.1582

107. TRANS RXNBWI 115637cemaizeexpPRO
   H+ [cytosol] + L-Proline [cytosol] -> H+ [extracellular space] + L-Proline [extracellular space]
   Genes: unknown gene

108. spermidine transport via ABC system, EC 3.6.3.31
   ATP [cytosol] + H2O [cytosol] + Spermidine [extracellular space] -> H+ [cytosol] + ADP [cytosol] + Phosphate [cytosol] + Spermidine [cytosol]
   Genes: Shewanella_baltica_S30_bc25__testmultiplegenomes.RAST.CDS.3383 and Shewanella_baltica_S30_bc25__testmultiplegenomes.RAST.CDS.3384 and Shewanella_baltica_S30_bc25__testmultiplegenomes.RAST.CDS.3385

109. spermidine transport in via proton antiport
   H+ [extracellular space] + Spermidine [cytosol] <-> H+ [cytosol] + Spermidine [extracellular space]
   Genes: unknown gene

110. TRANS RXN 187ce, EC 1.A.1.-.-
   Potassium [cytosol] -> Potassium [extracellular space]
   Genes: Shewanella_baltica_S30_bc25__testmultiplegenomes.RAST.CDS.552 or Shewanella_baltica_S30_bc25__testmultiplegenomes.RAST.CDS.4108

111. TRANS RXN 3ce, EC 2.A.37.-.-
   H+ [extracellular space] + Potassium [extracellular space] <-> H+ [cytosol] + Potassium [cytosol]
   Genes: Shewanella_baltica_S30_bc25__testmultiplegenomes.RAST.CDS.27 or (Shewanella_baltica_S30_bc25__testmultiplegenomes.RAST.CDS.22 or Shewanella_baltica_S30_bc25__testmultiplegenomes.RAST.CDS.26)

112. TRANS RXNBWI 115525cemaizeexpK plus, EC 2.A.37.-.-
   H+ [extracellular space] + Potassium [cytosol] -> H+ [cytosol] + Potassium [extracellular space]
   Genes: Shewanella_baltica_S30_bc25__testmultiplegenomes.RAST.CDS.3978

113. TRANS RXNBWI 115637cemaizeexpGLT
   H+ [cytosol] + L-Glutamate [cytosol] -> L-Glutamate [extracellular space] + H+ [extracellular space]
   Genes: Shewanella_baltica_S30_bc25__testmultiplegenomes.RAST.CDS.1939 or Shewanella_baltica_S30_bc25__testmultiplegenomes.RAST.CDS.1938 or Shewanella_baltica_S30_bc25__testmultiplegenomes.RAST.CDS.155

114. Na plus glutamate symport
   L-Glutamate [extracellular space] + Sodium [extracellular space] <-> L-Glutamate [cytosol] + Sodium [cytosol]
   Genes: Shewanella_baltica_S30_bc25__testmultiplegenomes.RAST.CDS.1673 or Shewanella_baltica_S30_bc25__testmultiplegenomes.RAST.CDS.633 or Shewanella_baltica_S30_bc25__testmultiplegenomes.RAST.CDS.844 or Shewanella_baltica_S30_bc25__testmultiplegenomes.RAST.CDS.3465

115. Copper transporting ATPase, EC 3.6.3.-, 3.6.3.4, 3.A.3.-.-
   ATP [cytosol] + H2O [cytosol] + Copper [cytosol] -> H+ [cytosol] + ADP [cytosol] + Phosphate [cytosol] + Copper [extracellular space]
   Genes: Shewanella_baltica_S30_bc25__testmultiplegenomes.RAST.CDS.2172 or Shewanella_baltica_S30_bc25__testmultiplegenomes.RAST.CDS.3013

116. Copper transport via ABC system
   ATP [cytosol] + H2O [cytosol] + Copper [extracellular space] -> H+ [cytosol] + ADP [cytosol] + Phosphate [cytosol] + Copper [cytosol]
   Genes: Shewanella_baltica_S30_bc25__testmultiplegenomes.RAST.CDS.2172 or Shewanella_baltica_S30_bc25__testmultiplegenomes.RAST.CDS.3013

117. TRANS RXN 141ce, EC 1.A.35.-.-
   Magnesium [cytosol] <-> Magnesium [extracellular space]
   Genes: Shewanella_baltica_S30_bc25__testmultiplegenomes.RAST.CDS.646 or Shewanella_baltica_S30_bc25__testmultiplegenomes.RAST.CDS.1932

118. Mg2 plus importing ATPase, EC 3.6.3.2, 7.2.2.m
   ATP [cytosol] + H2O [cytosol] + Magnesium [extracellular space] -> H+ [cytosol] + ADP [cytosol] + Phosphate [cytosol] + Magnesium [cytosol]
   Genes: unknown gene

Genes: Shewanella_baltica_S30_bc25__testmultiplegenomes.RAST.CDS.2391, Shewanella_baltica_S30_bc25__testmultiplegenomes.RAST.CDS.1344, Shewanella_baltica_S30_bc25__testmultiplegenomes.RAST.CDS.2982, Shewanella_baltica_S30_bc25__testmultiplegenomes.RAST.CDS.2980, Shewanella_baltica_S30_bc25__testmultiplegenomes.RAST.CDS.79, Shewanella_baltica_S30_bc25__testmultiplegenomes.RAST.CDS.3564, Shewanella_baltica_S30_bc25__testmultiplegenomes.RAST.CDS.2738, Shewanella_baltica_S30_bc25__testmultiplegenomes.RAST.CDS.2981, Shewanella_baltica_S30_bc25__testmultiplegenomes.RAST.CDS.240, Shewanella_baltica_S30_bc25__testmultiplegenomes.RAST.CDS.239, Shewanella_baltica_S30_bc25__testmultiplegenomes.RAST.CDS.241, Shewanella_baltica_S30_bc25__testmultiplegenomes.RAST.CDS.238, Shewanella_baltica_S30_bc25__testmultiplegenomes.RAST.CDS.557, Shewanella_baltica_S30_bc25__testmultiplegenomes.RAST.CDS.558, Shewanella_baltica_S30_bc25__testmultiplegenomes.RAST.CDS.3500, Shewanella_baltica_S30_bc25__testmultiplegenomes.RAST.CDS.3498, Shewanella_baltica_S30_bc25__testmultiplegenomes.RAST.CDS.3499, Shewanella_baltica_S30_bc25__testmultiplegenomes.RAST.CDS.3497, Shewanella_baltica_S30_bc25__testmultiplegenomes.RAST.CDS.1699, Shewanella_baltica_S30_bc25__testmultiplegenomes.RAST.CDS.3635, Shewanella_baltica_S30_bc25__testmultiplegenomes.RAST.CDS.3633, Shewanella_baltica_S30_bc25__testmultiplegenomes.RAST.CDS.3383, Shewanella_baltica_S30_bc25__testmultiplegenomes.RAST.CDS.3384, Shewanella_baltica_S30_bc25__testmultiplegenomes.RAST.CDS.3385, Shewanella_baltica_S30_bc25__testmultiplegenomes.RAST.CDS.3386, Shewanella_baltica_S30_bc25__testmultiplegenomes.RAST.CDS.2074, Shewanella_baltica_S30_bc25__testmultiplegenomes.RAST.CDS.2073, Shewanella_baltica_S30_bc25__testmultiplegenomes.RAST.CDS.2072, Shewanella_baltica_S30_bc25__testmultiplegenomes.RAST.CDS.1745, Shewanella_baltica_S30_bc25__testmultiplegenomes.RAST.CDS.3586, Shewanella_baltica_S30_bc25__testmultiplegenomes.RAST.CDS.2717, Shewanella_baltica_S30_bc25__testmultiplegenomes.RAST.CDS.1602, Shewanella_baltica_S30_bc25__testmultiplegenomes.RAST.CDS.1114, Shewanella_baltica_S30_bc25__testmultiplegenomes.RAST.CDS.1101, Shewanella_baltica_S30_bc25__testmultiplegenomes.RAST.CDS.3620, Shewanella_baltica_S30_bc25__testmultiplegenomes.RAST.CDS.552, Shewanella_baltica_S30_bc25__testmultiplegenomes.RAST.CDS.4108, Shewanella_baltica_S30_bc25__testmultiplegenomes.RAST.CDS.4574, Shewanella_baltica_S30_bc25__testmultiplegenomes.RAST.CDS.1817, Shewanella_baltica_S30_bc25__testmultiplegenomes.RAST.CDS.1648, Shewanella_baltica_S30_bc25__testmultiplegenomes.RAST.CDS.2361, Shewanella_baltica_S30_bc25__testmultiplegenomes.RAST.CDS.3287, Shewanella_baltica_S30_bc25__testmultiplegenomes.RAST.CDS.2142, Shewanella_baltica_S30_bc25__testmultiplegenomes.RAST.CDS.327, Shewanella_baltica_S30_bc25__testmultiplegenomes.RAST.CDS.4618, Shewanella_baltica_S30_bc25__testmultiplegenomes.RAST.CDS.3317, Shewanella_baltica_S30_bc25__testmultiplegenomes.RAST.CDS.4177, Shewanella_baltica_S30_bc25__testmultiplegenomes.RAST.CDS.2061, Shewanella_baltica_S30_bc25__testmultiplegenomes.RAST.CDS.3445, Shewanella_baltica_S30_bc25__testmultiplegenomes.RAST.CDS.1938, Shewanella_baltica_S30_bc25__testmultiplegenomes.RAST.CDS.1939, Shewanella_baltica_S30_bc25__testmultiplegenomes.RAST.CDS.155, Shewanella_baltica_S30_bc25__testmultiplegenomes.RAST.CDS.4542, Shewanella_baltica_S30_bc25__testmultiplegenomes.RAST.CDS.1582, Shewanella_baltica_S30_bc25__testmultiplegenomes.RAST.CDS.2392, Shewanella_baltica_S30_bc25__testmultiplegenomes.RAST.CDS.3078, Shewanella_baltica_S30_bc25__testmultiplegenomes.RAST.CDS.1776, Shewanella_baltica_S30_bc25__testmultiplegenomes.RAST.CDS.2390, Shewanella_baltica_S30_bc25__testmultiplegenomes.RAST.CDS.1673, Shewanella_baltica_S30_bc25__testmultiplegenomes.RAST.CDS.633, Shewanella_baltica_S30_bc25__testmultiplegenomes.RAST.CDS.844, Shewanella_baltica_S30_bc25__testmultiplegenomes.RAST.CDS.3465, Shewanella_baltica_S30_bc25__testmultiplegenomes.RAST.CDS.2479, Shewanella_baltica_S30_bc25__testmultiplegenomes.RAST.CDS.938, Shewanella_baltica_S30_bc25__testmultiplegenomes.RAST.CDS.2071, Shewanella_baltica_S30_bc25__testmultiplegenomes.RAST.CDS.519, Shewanella_baltica_S30_bc25__testmultiplegenomes.RAST.CDS.2988, Shewanella_baltica_S30_bc25__testmultiplegenomes.RAST.CDS.3532, Shewanella_baltica_S30_bc25__testmultiplegenomes.RAST.CDS.2417, Shewanella_baltica_S30_bc25__testmultiplegenomes.RAST.CDS.1740, Shewanella_baltica_S30_bc25__testmultiplegenomes.RAST.CDS.841, Shewanella_baltica_S30_bc25__testmultiplegenomes.RAST.CDS.918, Shewanella_baltica_S30_bc25__testmultiplegenomes.RAST.CDS.3704, Shewanella_baltica_S30_bc25__testmultiplegenomes.RAST.CDS.3339, Shewanella_baltica_S30_bc25__testmultiplegenomes.RAST.CDS.781, Shewanella_baltica_S30_bc25__testmultiplegenomes.RAST.CDS.655, Shewanella_baltica_S30_bc25__testmultiplegenomes.RAST.CDS.3247, Shewanella_baltica_S30_bc25__testmultiplegenomes.RAST.CDS.3488, Shewanella_baltica_S30_bc25__testmultiplegenomes.RAST.CDS.4229, Shewanella_baltica_S30_bc25__testmultiplegenomes.RAST.CDS.3624, Shewanella_baltica_S30_bc25__testmultiplegenomes.RAST.CDS.3013, Shewanella_baltica_S30_bc25__testmultiplegenomes.RAST.CDS.2172, Shewanella_baltica_S30_bc25__testmultiplegenomes.RAST.CDS.1687, Shewanella_baltica_S30_bc25__testmultiplegenomes.RAST.CDS.4289, Shewanella_baltica_S30_bc25__testmultiplegenomes.RAST.CDS.1544, Shewanella_baltica_S30_bc25__testmultiplegenomes.RAST.CDS.3996, Shewanella_baltica_S30_bc25__testmultiplegenomes.RAST.CDS.27, Shewanella_baltica_S30_bc25__testmultiplegenomes.RAST.CDS.22, Shewanella_baltica_S30_bc25__testmultiplegenomes.RAST.CDS.26, Shewanella_baltica_S30_bc25__testmultiplegenomes.RAST.CDS.3978, Shewanella_baltica_S30_bc25__testmultiplegenomes.RAST.CDS.1315, Shewanella_baltica_S30_bc25__testmultiplegenomes.RAST.CDS.646, Shewanella_baltica_S30_bc25__testmultiplegenomes.RAST.CDS.1932, Shewanella_baltica_S30_bc25__testmultiplegenomes.RAST.CDS.2792, Shewanella_baltica_S30_bc25__testmultiplegenomes.RAST.CDS.4447, Shewanella_baltica_S30_bc25__testmultiplegenomes.RAST.CDS.291, Shewanella_baltica_S30_bc25__testmultiplegenomes.RAST.CDS.3257, Shewanella_baltica_S30_bc25__testmultiplegenomes.RAST.CDS.2041, Shewanella_baltica_S30_bc25__testmultiplegenomes.RAST.CDS.2040, Shewanella_baltica_S30_bc25__testmultiplegenomes.RAST.CDS.2042, Shewanella_baltica_S30_bc25__testmultiplegenomes.RAST.CDS.2971, Shewanella_baltica_S30_bc25__testmultiplegenomes.RAST.CDS.718, Shewanella_baltica_S30_bc25__testmultiplegenomes.RAST.CDS.2921, Shewanella_baltica_S30_bc25__testmultiplegenomes.RAST.CDS.958, Shewanella_baltica_S30_bc25__testmultiplegenomes.RAST.CDS.1359, Shewanella_baltica_S30_bc25__testmultiplegenomes.RAST.CDS.3765, Shewanella_baltica_S30_bc25__testmultiplegenomes.RAST.CDS.2527, Shewanella_baltica_S30_bc25__testmultiplegenomes.RAST.CDS.2526, Shewanella_baltica_S30_bc25__testmultiplegenomes.RAST.CDS.3665, Shewanella_baltica_S30_bc25__testmultiplegenomes.RAST.CDS.3666, Shewanella_baltica_S30_bc25__testmultiplegenomes.RAST.CDS.4455, Shewanella_baltica_S30_bc25__testmultiplegenomes.RAST.CDS.4453, Shewanella_baltica_S30_bc25__testmultiplegenomes.RAST.CDS.4452, Shewanella_baltica_S30_bc25__testmultiplegenomes.RAST.CDS.113, Shewanella_baltica_S30_bc25__testmultiplegenomes.RAST.CDS.4373, Shewanella_baltica_S30_bc25__testmultiplegenomes.RAST.CDS.4369, Shewanella_baltica_S30_bc25__testmultiplegenomes.RAST.CDS.112, Shewanella_baltica_S30_bc25__testmultiplegenomes.RAST.CDS.111, Shewanella_baltica_S30_bc25__testmultiplegenomes.RAST.CDS.110, Shewanella_baltica_S30_bc25__testmultiplegenomes.RAST.CDS.1581, Shewanella_baltica_S30_bc25__testmultiplegenomes.RAST.CDS.4184, Shewanella_baltica_S30_bc25__testmultiplegenomes.RAST.CDS.3764, Shewanella_baltica_S30_bc25__testmultiplegenomes.RAST.CDS.2528